A KEGG organism pathway
Organism: Bordetella parapertussis Bpp5 (Prokaryotes > Bacteria > Betaproteobacteria > Bordetella)
Derived from the reference map by orthology, which does not show that the pathway is active here.
Only part of this genome's gene assignments is listed here.

[Reaction sequence 1 (genes listed for only part of it)]
Step 1: L-Aspartate => 4-Phospho-L-aspartate. ATP + L-Aspartate <=> ADP + 4-Phospho-L-aspartate (R00480, EC 2.7.2.4). Catalysed by aspartate kinase: ask (BN117_1442).
Step 2: 4-Phospho-L-aspartate => L-Aspartate 4-semialdehyde. L-Aspartate 4-semialdehyde + Orthophosphate + NADP+ <=> 4-Phospho-L-aspartate + NADPH + H+ (R02291, EC 1.2.1.11). Catalysed by aspartate-semialdehyde dehydrogenase: asd (BN117_2013).
Step 3: L-Aspartate 4-semialdehyde => (2S,4S)-4-Hydroxy-2,3,4,5-tetrahydrodipicolinate. Reaction R10147.
Step 4: (2S,4S)-4-Hydroxy-2,3,4,5-tetrahydrodipicolinate => 2,3,4,5-Tetrahydrodipicolinate. 2,3,4,5-Tetrahydrodipicolinate + NAD+ + H2O <=> (2S,4S)-4-Hydroxy-2,3,4,5-tetrahydrodipicolinate + NADH + H+ (R04198, EC 1.17.1.8). Catalysed by 4-hydroxy-tetrahydrodipicolinate reductase: dapB (BN117_1169). Alternatively: 2,3,4,5-Tetrahydrodipicolinate + NADP+ + H2O <=> (2S,4S)-4-Hydroxy-2,3,4,5-tetrahydrodipicolinate + NADPH + H+ (R04199, EC 1.17.1.8). Catalysed by 4-hydroxy-tetrahydrodipicolinate reductase: dapB.
Step 5: 2,3,4,5-Tetrahydrodipicolinate => N-Succinyl-2-L-amino-6-oxoheptanedioate. Succinyl-CoA + 2,3,4,5-Tetrahydrodipicolinate + H2O <=> CoA + N-Succinyl-2-L-amino-6-oxoheptanedioate (R04365, EC 2.3.1.117). Catalysed by 2,3,4,5-tetrahydropyridine-2,6-dicarboxylate N-succinyltransferase: dapD (BN117_2063).
Step 6: N-Succinyl-2-L-amino-6-oxoheptanedioate <=> N-Succinyl-LL-2,6-diaminoheptanedioate. N-Succinyl-LL-2,6-diaminoheptanedioate + 2-Oxoglutarate <=> N-Succinyl-2-L-amino-6-oxoheptanedioate + L-Glutamate (R04475, EC 2.6.1.17). Catalysed by acetylornithine/N-succinyldiaminopimelate aminotransferase: argD (BN117_1868), argM (BN117_4498); N-succinyldiaminopimelate aminotransferase: dapC (BN117_2064).
Step 7: N-Succinyl-LL-2,6-diaminoheptanedioate => LL-2,6-Diaminoheptanedioate. N-Succinyl-LL-2,6-diaminoheptanedioate + H2O <=> Succinate + LL-2,6-Diaminoheptanedioate (R02734, EC 3.5.1.18). Catalysed by succinyl-diaminopimelate desuccinylase: dapE (BN117_2062), BN117_2275.
Step 8: LL-2,6-Diaminoheptanedioate <=> meso-2,6-Diaminoheptanedioate (R02735, EC 5.1.1.7). Catalysed by diaminopimelate epimerase: dapF (BN117_0188).
Step 9: meso-2,6-Diaminoheptanedioate => L-Lysine. meso-2,6-Diaminoheptanedioate <=> L-Lysine + CO2 (R00451, EC 4.1.1.20). Catalysed by diaminopimelate decarboxylase: lysA (BN117_0068).

[Further reactions]
- 2-Oxoadipate <=> L-2-Aminoadipate. L-2-Aminoadipate + 2-Oxoglutarate <=> 2-Oxoadipate + L-Glutamate (R01939, EC 2.6.1.39). Catalysed by 2-aminoadipate transaminase: BN117_0235.
- meso-2,6-Diaminoheptanedioate => UDP-N-acetylmuramoyl-L-alanyl-gamma-D-glutamyl-meso-2,6-diaminopimelate. ATP + UDP-N-acetylmuramoyl-L-alanyl-D-glutamate + meso-2,6-Diaminoheptanedioate <=> ADP + Orthophosphate + UDP-N-acetylmuramoyl-L-alanyl-gamma-D-glutamyl-meso-2,6-diaminopimelate (R02788, EC 6.3.2.13). Catalysed by MurE/MurF fusion protein: murE (BN117_0928).
- UDP-N-acetylmuramoyl-L-alanyl-gamma-D-glutamyl-meso-2,6-diaminopimelate => UDP-N-acetylmuramoyl-L-alanyl-D-glutamyl-6-carboxy-L-lysyl-D-alanyl-D-alanine. ATP + UDP-N-acetylmuramoyl-L-alanyl-gamma-D-glutamyl-meso-2,6-diaminopimelate + D-Alanyl-D-alanine <=> ADP + Orthophosphate + UDP-N-acetylmuramoyl-L-alanyl-D-glutamyl-6-carboxy-L-lysyl-D-alanyl-D-alanine (R04617, EC 6.3.2.10). Catalysed by MurE/MurF fusion protein: murE.
- L-Homoserine <=> L-Aspartate 4-semialdehyde. L-Homoserine + NAD+ <=> L-Aspartate 4-semialdehyde + NADH + H+ (R01773, EC 1.1.1.3). Catalysed by homoserine dehydrogenase: BN117_1804.
- L-Homoserine <=> L-Aspartate 4-semialdehyde. L-Homoserine + NADP+ <=> L-Aspartate 4-semialdehyde + NADPH + H+ (R01775, EC 1.1.1.3). Catalysed by homoserine dehydrogenase: BN117_1804.

Name of this pathway: Lysine biosynthesis - Bordetella parapertussis Bpp5
KEGG pathway bpar00300
Class: Metabolism > Amino acid metabolism

[Modules complete in this genome]
- Lysine biosynthesis, succinyl-DAP pathway, aspartate => lysine (M00016)
